Pathway: Carotenoid biosynthesis - Nostoc sp. ATCC 53789
KEGG pathway nost00906
Organism: Nostoc sp. ATCC 53789 (Prokaryotes > Bacteria > Cyanobacteriota > Nostoc)
Projected from a reference pathway through KEGG orthologs, so not all of it need apply to this organism.
Class: Metabolism > Metabolism of terpenoids and polyketides

## Lycopene biosynthesis, geranylgeranyl-PP => lycopene (module M00097, complete in this genome)
(1) Geranylgeranyl diphosphate => Prephytoene diphosphate. 2 Geranylgeranyl diphosphate <=> Diphosphate + Prephytoene diphosphate (R02065, EC 2.5.1.32). Catalysed by 15-cis-phytoene synthase: GJB62_24085.
(2) Prephytoene diphosphate => 15-cis-Phytoene. Prephytoene diphosphate <=> Diphosphate + 15-cis-Phytoene (R04218, EC 2.5.1.32). Catalysed by 15-cis-phytoene synthase: GJB62_24085.
(3) 15-cis-Phytoene => 15,9'-dicis-Phytofluene. 15-cis-Phytoene + Plastoquinone <=> 15,9'-dicis-Phytofluene + Plastoquinol (R09653, EC 1.3.5.5). Catalysed by 15-cis-phytoene desaturase: pds (GJB62_24090).
(4) 15,9'-dicis-Phytofluene => 9,15,9'-tricis-zeta-Carotene. 15,9'-dicis-Phytofluene + Plastoquinone <=> 9,15,9'-tricis-zeta-Carotene + Plastoquinol (R09654, EC 1.3.5.5). Catalysed by 15-cis-phytoene desaturase: pds.
(5) 9,15,9'-tricis-zeta-Carotene <=> 9,9'-dicis-zeta-Carotene (R09655, EC 5.2.1.12). Catalysed by zeta-carotene isomerase: GJB62_09080.
(6) 9,9'-dicis-zeta-Carotene => 7,9,9'-tricis-Neurosporene. 9,9'-dicis-zeta-Carotene + Quinone <=> 7,9,9'-tricis-Neurosporene + Hydroquinone (R09656, EC 1.3.5.6). Catalysed by zeta-carotene desaturase: zds (GJB62_02895).
(7) 7,9,9'-tricis-Neurosporene => 7,9,7',9'-tetracis-Lycopene. 7,9,9'-tricis-Neurosporene + Quinone <=> 7,9,7',9'-tetracis-Lycopene + Hydroquinone (R09658, EC 1.3.5.6). Catalysed by zeta-carotene desaturase: zds.
(8) 7,9,7',9'-tetracis-Lycopene <=> Lycopene (R07512, EC 5.2.1.13). Catalysed by prolycopene isomerase: crtH (GJB62_18930).
(9) From the product of step 2: 15-cis-Phytoene => all-trans-Phytofluene. Reaction R09692. No gene is listed for this step.
(10) all-trans-Phytofluene => all-trans-zeta-Carotene. all-trans-Phytofluene + Acceptor <=> all-trans-zeta-Carotene + Reduced acceptor (R04787, EC 1.3.5.5). Catalysed by 15-cis-phytoene desaturase: pds.
(11) all-trans-zeta-Carotene => all-trans-Neurosporene. all-trans-zeta-Carotene + Reduced acceptor + Oxygen <=> all-trans-Neurosporene + 2 H2O + Acceptor (R04798, EC 1.3.5.6). Catalysed by zeta-carotene desaturase: zds.
(12) all-trans-Neurosporene => Lycopene. all-trans-Neurosporene + Reduced acceptor + Oxygen <=> Lycopene + Acceptor + 2 H2O (R04800, EC 1.3.5.6). Catalysed by zeta-carotene desaturase: zds.

## Zeaxanthin biosynthesis, lycopene => beta-carotene => zeaxanthin (module M01045, complete in this genome)
(1) Lycopene <=> gamma-Carotene (R05341, EC 5.5.1.19). Catalysed by lycopene cyclase CruA: GJB62_20170; lycopene cyclase CruP: GJB62_19090.
(2) gamma-Carotene <=> beta-Carotene (R03824, EC 5.5.1.19). Catalysed by lycopene cyclase CruA: GJB62_20170; lycopene cyclase CruP: GJB62_19090.
(3) beta-Carotene => beta-Cryptoxanthin. beta-Carotene + 2 Reduced ferredoxin + H+ + Oxygen <=> beta-Cryptoxanthin + 2 Oxidized ferredoxin + H2O (R07558, EC 1.14.13.-). Catalysed by beta-carotene hydroxylase: GJB62_18720.
(4) beta-Cryptoxanthin => Zeaxanthin. beta-Cryptoxanthin + 2 Reduced ferredoxin + H+ + Oxygen <=> Zeaxanthin + 2 Oxidized ferredoxin + H2O (R07559, EC 1.14.13.-). Catalysed by beta-carotene hydroxylase: GJB62_18720.

## Further reactions
* beta-Carotene => Echinenone. beta-Carotene + 2 Reduced acceptor + 2 Oxygen <=> Echinenone + 2 Acceptor + 3 H2O (R05345, EC 1.14.99.63). Catalysed by beta-carotene/zeaxanthin 4-ketolase: GJB62_14440.
* Echinenone => Canthaxanthin. Echinenone + 2 Reduced acceptor + 2 Oxygen <=> Canthaxanthin + 2 Acceptor + 3 H2O (R07563, EC 1.14.99.63). Catalysed by beta-carotene/zeaxanthin 4-ketolase: GJB62_14440.
* Prephytoene diphosphate => 15-cis-Phytoene. Prephytoene diphosphate <=> all-trans-Phytoene + Diphosphate (R07270, EC 2.5.1.32). Catalysed by 15-cis-phytoene synthase: GJB62_24085.
* 15-cis-Phytoene => all-trans-Phytofluene. all-trans-Phytoene + Acceptor <=> all-trans-Phytofluene + Reduced acceptor (R04786, EC 1.3.5.5). Catalysed by 15-cis-phytoene desaturase: pds.
* (2'S)-Deoxymyxol 2'-alpha-L-fucoside <=> (3R,2'S)-Myxol 2'-alpha-L-fucoside (R07556, EC 1.14.13.-). Catalysed by beta-carotene hydroxylase: GJB62_18720.
* (3R,2'S)-Myxol 2'-alpha-L-fucoside => (3S,2'S)-4-Ketomyxol 2'-alpha-L-fucoside. (3R,2'S)-Myxol 2'-alpha-L-fucoside + 2 Reduced acceptor + 2 Oxygen <=> (3S,2'S)-4-Ketomyxol 2'-alpha-L-fucoside + 2 Acceptor + 3 H2O (R07557, EC 1.14.99.64). Catalysed by beta-carotene/zeaxanthin 4-ketolase: GJB62_14440.
* (2'S)-Deoxymyxol 2'-(2,4-di-O-methyl-alpha-L-fucoside) <=> (3R,2'S)-Myxol 2'-(2,4-di-O-methyl-alpha-L-fucoside) (R07554, EC 1.14.13.-). Catalysed by beta-carotene hydroxylase: GJB62_18720.
* beta-Carotene <=> Echinenone (R12179). Catalysed by beta-carotene ketolase (CrtO type): GJB62_17660.
* Echinenone => 3'-Hydroxyechinenone. Echinenone + 2 Reduced ferredoxin + H+ + Oxygen <=> 3'-Hydroxyechinenone + 2 Oxidized ferredoxin + H2O (R07561, EC 1.14.13.-). Catalysed by beta-carotene hydroxylase: GJB62_18720.
* 3'-Hydroxyechinenone => Phoenicoxanthin. 3'-Hydroxyechinenone + 2 Reduced acceptor + 2 Oxygen <=> Phoenicoxanthin + 2 Acceptor + 3 H2O (R07566, EC 1.14.99.64). Catalysed by beta-carotene/zeaxanthin 4-ketolase: GJB62_14440.
* Adonixanthin => Astaxanthin. Adonixanthin + 2 Reduced acceptor + 2 Oxygen <=> Astaxanthin + 2 Acceptor + 3 H2O (R07573, EC 1.14.99.64). Catalysed by beta-carotene/zeaxanthin 4-ketolase: GJB62_14440.
* 3-Hydroxyechinenone => Phoenicoxanthin. 3-Hydroxyechinenone + 2 Reduced acceptor + 2 Oxygen <=> Phoenicoxanthin + 2 Acceptor + 3 H2O (R07567, EC 1.14.99.63). Catalysed by beta-carotene/zeaxanthin 4-ketolase: GJB62_14440.
* Echinenone <=> Canthaxanthin (R12180). Catalysed by beta-carotene ketolase (CrtO type): GJB62_17660.
* Zeaxanthin => Adonixanthin. Zeaxanthin + 2 Reduced acceptor + 2 Oxygen <=> Adonixanthin + 2 Acceptor + 3 H2O (R07571, EC 1.14.99.64). Catalysed by beta-carotene/zeaxanthin 4-ketolase: GJB62_14440.
* beta-Cryptoxanthin => 3'-Hydroxyechinenone. beta-Cryptoxanthin + 2 Reduced acceptor + 2 Oxygen <=> 3'-Hydroxyechinenone + 2 Acceptor + 3 H2O (R07564, EC 1.14.99.63). Catalysed by beta-carotene/zeaxanthin 4-ketolase: GJB62_14440.
* beta-Cryptoxanthin => 3-Hydroxyechinenone. beta-Cryptoxanthin + 2 Reduced acceptor + 2 Oxygen <=> 3-Hydroxyechinenone + 2 Acceptor + 3 H2O (R07565, EC 1.14.99.64). Catalysed by beta-carotene/zeaxanthin 4-ketolase: GJB62_14440.

## Modules complete in this genome
* Lycopene biosynthesis, geranylgeranyl-PP => lycopene (M00097)
* Zeaxanthin biosynthesis, lycopene => beta-carotene => zeaxanthin (M01045)
